AGORA 1.03 Lactobacillus reuteri MM4-1A: Nitrogen metabolism
Organism: Lactobacillus reuteri MM4-1A
3 reactions and 4 genes.

1. carbamate hydro-lyase (CBMTHL2)
   Carbamate + 2 proton ⇌ carbon dioxide + Ammonium  (cytosol)

2. Nitrate reductase (Ubiquinol-8) (NO3R1)
   2 proton [cytosol] + Nitrate [cytosol] + Ubiquinol-8 [cytosol] → Water [cytosol] + 2 proton [extracellular space] + Nitrite [cytosol] + Ubiquinone-8 [cytosol]
   Genes: 548485.3.peg.1773 and 548485.3.peg.1774 and 548485.3.peg.1775 and 548485.3.peg.1776

3. Nitrate reductase (Menaquinol-8) (NO3R2)
   2 proton [cytosol] + Menaquinol 8 [cytosol] + Nitrate [cytosol] → Water [cytosol] + 2 proton [extracellular space] + Menaquinone 8 [cytosol] + Nitrite [cytosol]
   Genes: 548485.3.peg.1773 and 548485.3.peg.1774 and 548485.3.peg.1775 and 548485.3.peg.1776